Peptidoglycan biosynthesis - Labrenzia sp. CP4
KEGG pathway lap00550
Organism: Labrenzia sp. CP4 (Prokaryotes > Bacteria > Alphaproteobacteria > Labrenzia)
Projected from a reference pathway through KEGG orthologs, so not all of it need apply to this organism.
Only part of this genome's gene assignments is listed here.
Class: Metabolism > Glycan biosynthesis and metabolism

[Reactions]
* UDP-N-acetyl-alpha-D-glucosamine => UDP-N-acetyl-3-(1-carboxyvinyl)-D-glucosamine. Phosphoenolpyruvate + UDP-N-acetyl-alpha-D-glucosamine <=> UDP-N-acetyl-3-(1-carboxyvinyl)-D-glucosamine + Orthophosphate (R00660, EC 2.5.1.7). Catalysed by UDP-N-acetylglucosamine 1-carboxyvinyltransferase: ACP90_20355.
* UDP-N-acetyl-3-(1-carboxyvinyl)-D-glucosamine => UDP-N-acetylmuramate. UDP-N-acetylmuramate + NAD+ <=> UDP-N-acetyl-3-(1-carboxyvinyl)-D-glucosamine + NADH + H+ (R03191, EC 1.3.1.98). Catalysed by UDP-N-acetylmuramate dehydrogenase: ACP90_09300.
* UDP-N-acetylmuramate => UDP-N-acetylmuramoyl-L-alanine. ATP + UDP-N-acetylmuramate + L-Alanine <=> ADP + Orthophosphate + UDP-N-acetylmuramoyl-L-alanine (R03193, EC 6.3.2.8). Catalysed by UDP-N-acetylmuramate--alanine ligase: murC (ACP90_09295).
* UDP-N-acetylmuramoyl-L-alanine => UDP-N-acetylmuramoyl-L-alanyl-D-glutamate. ATP + UDP-N-acetylmuramoyl-L-alanine + D-Glutamate <=> ADP + Orthophosphate + UDP-N-acetylmuramoyl-L-alanyl-D-glutamate (R02783, EC 6.3.2.9). Catalysed by UDP-N-acetylmuramoylalanine--D-glutamate ligase: murD (ACP90_09280).
* UDP-N-acetylmuramoyl-L-alanyl-gamma-D-glutamyl-L-lysine + D-Alanyl-D-alanine => UDPMurNAc(oyl-L-Ala-D-gamma-Glu-L-Lys-D-Ala-D-Ala). ATP + UDP-N-acetylmuramoyl-L-alanyl-gamma-D-glutamyl-L-lysine + D-Alanyl-D-alanine <=> ADP + Orthophosphate + UDPMurNAc(oyl-L-Ala-D-gamma-Glu-L-Lys-D-Ala-D-Ala) (R04573, EC 6.3.2.10). Catalysed by UDP-N-acetylmuramoyl-tripeptide--D-alanyl-D-alanine ligase: ACP90_09270.
* UDPMurNAc(oyl-L-Ala-D-gamma-Glu-L-Lys-D-Ala-D-Ala) + di-trans,poly-cis-Undecaprenyl phosphate => MurAc(oyl-L-Ala-D-gamma-Glu-L-Lys-D-Ala-D-Ala)-diphospho-undecaprenol. UDPMurNAc(oyl-L-Ala-D-gamma-Glu-L-Lys-D-Ala-D-Ala) + di-trans,poly-cis-Undecaprenyl phosphate <=> UMP + MurAc(oyl-L-Ala-D-gamma-Glu-L-Lys-D-Ala-D-Ala)-diphospho-undecaprenol (R05629, EC 2.7.8.13). Catalysed by phospho-N-acetylmuramoyl-pentapeptide-transferase: mraY (ACP90_09275).
* MurAc(oyl-L-Ala-D-gamma-Glu-L-Lys-D-Ala-D-Ala)-diphospho-undecaprenol => Undecaprenyl-diphospho-N-acetylmuramoyl-(N-acetylglucosamine)-L-alanyl-gamma-D-glutamyl-L-lysyl-D-alanyl-D-alanine. MurAc(oyl-L-Ala-D-gamma-Glu-L-Lys-D-Ala-D-Ala)-diphospho-undecaprenol + UDP-N-acetyl-alpha-D-glucosamine <=> Undecaprenyl-diphospho-N-acetylmuramoyl-(N-acetylglucosamine)-L-alanyl-gamma-D-glutamyl-L-lysyl-D-alanyl-D-alanine + UDP (R05662, EC 2.4.1.227). Catalysed by UDP-N-acetylglucosamine--N-acetylmuramyl-(pentapeptide) pyrophosphoryl-undecaprenol N-acetylglucosamine transferase: ACP90_09290.
* UDP-N-acetylmuramoyl-L-alanyl-D-glutamate => UDP-N-acetylmuramoyl-L-alanyl-gamma-D-glutamyl-meso-2,6-diaminopimelate. ATP + UDP-N-acetylmuramoyl-L-alanyl-D-glutamate + meso-2,6-Diaminoheptanedioate <=> ADP + Orthophosphate + UDP-N-acetylmuramoyl-L-alanyl-gamma-D-glutamyl-meso-2,6-diaminopimelate (R02788, EC 6.3.2.13). Catalysed by UDP-N-acetylmuramoyl-L-alanyl-D-glutamate--2,6-diaminopimelate ligase: ACP90_09265.
* UDP-N-acetylmuramoyl-L-alanyl-gamma-D-glutamyl-meso-2,6-diaminopimelate + D-Alanyl-D-alanine => UDP-N-acetylmuramoyl-L-alanyl-D-glutamyl-6-carboxy-L-lysyl-D-alanyl-D-alanine. ATP + UDP-N-acetylmuramoyl-L-alanyl-gamma-D-glutamyl-meso-2,6-diaminopimelate + D-Alanyl-D-alanine <=> ADP + Orthophosphate + UDP-N-acetylmuramoyl-L-alanyl-D-glutamyl-6-carboxy-L-lysyl-D-alanyl-D-alanine (R04617, EC 6.3.2.10). Catalysed by UDP-N-acetylmuramoyl-tripeptide--D-alanyl-D-alanine ligase: ACP90_09270.
* UDP-N-acetylmuramoyl-L-alanyl-D-glutamyl-6-carboxy-L-lysyl-D-alanyl-D-alanine + di-trans,poly-cis-Undecaprenyl phosphate => Undecaprenyl-diphospho-N-acetylmuramoyl-L-alanyl-D-glutamyl-meso-2,6-diaminopimeloyl-D-alanyl-D-alanine. UDP-N-acetylmuramoyl-L-alanyl-D-glutamyl-6-carboxy-L-lysyl-D-alanyl-D-alanine + di-trans,poly-cis-Undecaprenyl phosphate <=> UMP + Undecaprenyl-diphospho-N-acetylmuramoyl-L-alanyl-D-glutamyl-meso-2,6-diaminopimeloyl-D-alanyl-D-alanine (R05630, EC 2.7.8.13). Catalysed by phospho-N-acetylmuramoyl-pentapeptide-transferase: mraY.
* Undecaprenyl-diphospho-N-acetylmuramoyl-L-alanyl-D-glutamyl-meso-2,6-diaminopimeloyl-D-alanyl-D-alanine => Undecaprenyl-diphospho-N-acetylmuramoyl-(N-acetylglucosamine)-L-alanyl-D-glutamyl-meso-2,6-diaminopimeloyl-D-alanyl-D-alanine. Undecaprenyl-diphospho-N-acetylmuramoyl-L-alanyl-D-glutamyl-meso-2,6-diaminopimeloyl-D-alanyl-D-alanine + UDP-N-acetyl-alpha-D-glucosamine <=> Undecaprenyl-diphospho-N-acetylmuramoyl-(N-acetylglucosamine)-L-alanyl-D-glutamyl-meso-2,6-diaminopimeloyl-D-alanyl-D-alanine + UDP (R05032, EC 2.4.1.227). Catalysed by UDP-N-acetylglucosamine--N-acetylmuramyl-(pentapeptide) pyrophosphoryl-undecaprenol N-acetylglucosamine transferase: ACP90_09290.
* UDP-N-acetyl-3-(1-carboxyvinyl)-D-glucosamine => UDP-N-acetylmuramate. UDP-N-acetylmuramate + NADP+ <=> UDP-N-acetyl-3-(1-carboxyvinyl)-D-glucosamine + NADPH + H+ (R03192, EC 1.3.1.98). Catalysed by UDP-N-acetylmuramate dehydrogenase: ACP90_09300.
* D-Alanine <=> D-Alanyl-D-alanine. ATP + 2 D-Alanine <=> ADP + Orthophosphate + D-Alanyl-D-alanine (R01150, EC 6.3.2.4). Catalysed by D-alanine-D-alanine ligase: ACP90_09305, ACP90_14525.
* trans,trans-Farnesyl diphosphate => di-trans,poly-cis-Undecaprenyl diphosphate. trans,trans-Farnesyl diphosphate + 8 Isopentenyl diphosphate <=> di-trans,poly-cis-Undecaprenyl diphosphate + 8 Diphosphate (R06447, EC 2.5.1.31). Catalysed by undecaprenyl diphosphate synthase: ACP90_13850.
* di-trans,poly-cis-Undecaprenyl diphosphate => di-trans,poly-cis-Undecaprenyl phosphate. di-trans,poly-cis-Undecaprenyl diphosphate + H2O <=> di-trans,poly-cis-Undecaprenyl phosphate + Orthophosphate (R05627, EC 3.6.1.27). Catalysed by undecaprenyl-diphosphatase: ACP90_21085.

[Other genes on the map]
* ACP90_09260: cell division protein [K03587; EC 3.4.16.4]
* ACP90_09285: cell division protein FtsW [K03588; EC 2.4.99.28]
* ACP90_01480: peptidoglycan transglycosylase [K03814; EC 2.4.99.28]
* ACP90_00500: penicillin-binding protein [K05366; EC 2.4.99.28, 3.4.16.4]
* ACP90_11915: penicillin-binding protein [K05366; EC 2.4.99.28, 3.4.16.4]
* ACP90_13520: penicillin-binding protein [K05366; EC 2.4.99.28, 3.4.16.4]
* ACP90_18210: penicillin-binding protein [K05367; EC 2.4.99.28]
* ACP90_14565: penicillin-binding protein [K07258; EC 3.4.16.4]
